EMBL GEMs Paeniclostridium sordellii CBA7122: genome-scale metabolic model of Paeniclostridium sordellii CBA7122
Built automatically with CarveMe from the RefSeq genome (Machado et al. 2018, PMID 30192979).

The model has 1230 reactions, 933 metabolites and 606 genes. Metabolites by compartment: cytosol 634, periplasm 151, extracellular space 148.
The model file names no subsystems; reactions are grouped by the subsystem or pathway that their identifiers have in BiGG, VMH, KEGG or MetaCyc, so a group may be only a fragment of its pathway.

Subsystems (reactions, genes):
- Exchange and demand reactions: 150, 0
- Transport, Inner Membrane: 92, 45
- Nucleotide Salvage Pathway: 87, 51
- Glycerophospholipid metabolism: 86, 9
- Cell Envelope Biosynthesis: 85, 29
- Cofactor and Prosthetic Group Biosynthesis: 82, 64
- Transport: 75, 90
- Alternate Carbon Metabolism: 70, 62
- Transport, Outer Membrane Porin: 59, 4
- Transport, extracellular: 40, 31
- Membrane Lipid Metabolism: 32, 12
- Inorganic Ion Transport and Metabolism: 23, 20
- Purine and Pyrimidine Biosynthesis: 21, 20
- Glycolysis / Gluconeogenesis: 20, 31
- Arginine and proline metabolism: 17, 13
- Murein Recycling: 16, 8
- Tyrosine, Tryptophan, and Phenylalanine Metabolism: 13, 22
- Murein Biosynthesis: 12, 6
- Reactions with no subsystem: 12, 11
- Folate Metabolism: 12, 7
- Pyruvate metabolism: 11, 13
- Valine, leucine, and isoleucine metabolism: 11, 4
- Cysteine Metabolism: 10, 10
- Threonine and Lysine Metabolism: 9, 9
- Pentose phosphate pathway: 8, 7
- Transport, Outer Membrane: 7, 2
- Alanine and Aspartate Metabolism: 7, 12
- Amino acids and related molecules: 7, 4
- Energy Metabolism: 7, 9
- Methionine Metabolism: 6, 6
- Nitrogen metabolism: 6, 3
- Oxidative Phosphorylation: 6, 8
- 4 hydroxyphenylacetate catabolism: 5, 1
- Sulfur metabolism: 5, 2
- Glutamate metabolism: 5, 5
- Histidine metabolism: 5, 5
- Lipids: 4, 1
- Nucleotides and nucleic acids: 4, 3
- Pyrimidine metabolism: 4, 4
- Aromatic Compounds Degradation, B Ketoadipate pathway: 4, 1
- Glycine and Serine Metabolism: 4, 8
- Methylglyoxal Metabolism: 4, 5
- Central Metabolism: 4, 8
- Anaplerotic Reactions: 4, 4
- Vitamins and Cofactor Biosynthesis: 3, 3
- Butanoate metabolism: 3, 5
- Wood Ljungadhl Pathway: 3, 11
- Purine metabolism: 3, 2
- Galactose metabolism: 3, 2
- NAD Metabolism: 3, 5
- PHAs Metabolism: 2, 0
- Tyrosine metabolism: 2, 0
- Fatty Acid Degradation: 2, 1
- Nucleotide Metabolism: 2, 2
- Nucleotides: 2, 1
- Glycerolipid metabolism: 2, 2
- Carbohydrates and related molecules: 2, 2
- Alanine, aspartate and glutamate metabolism: 2, 2
- Starch and sucrose metabolism: 2, 2
- Aromatic Compound degradation: 2, 0
- Folate biosynthesis: 2, 3
- Riboflavin metabolism: 2, 2
- Fatty Acid Metabolism: 2, 0
- Glyoxylate and dicarboxylate metabolism: 2, 1
- Biomass and maintenance functions: 2, 3
- Amino Acid Metabolism: 2, 1
- Urea cycle/amino group metabolism: 1, 1
- ARG transport: 1, 1
- Alternate Carbon and Nitrogen source, Amines and Polyamines Metabolism: 1, 0
- Cellulose Metabolism: 1, 0
- Other Amino Acid Metabolism: 1, 1
- Fructose and mannose metabolism: 1, 1
- Citric Acid Cycle: 1, 2
- Glycine, serine and threonine metabolism: 1, 4
- One carbon pool by folate: 1, 0
- Putative Transporters: 1, 1
- DGLU transport: 1, 0
- Calvin cycle/Pentose phosphate pathway: 1, 1
- Glutathione metabolism: 1, 1
- Nitrite metabolism: 1, 2
- Photosynthesis: 1, 2
- Nicotinate and nicotinamide metabolism: 1, 1
- Nitrate Reduction Pathway: 1, 3
- Photorespiration/Glyoxylate Degredation: 1, 1
- TCA cycle: 1, 1
- Propanoate metabolism: 1, 2
- Raffinose Metabolism: 1, 1
- Glycogen and sucrose metabolism: 1, 0
- Oxidoreduction of electron transfer metabolites: 1, 0
- FUM transport: 1, 1
- Cofactor and Prosthetic Group Metabolism: 1, 2
- Thiamine metabolism: 1, 1
- Tryptophan metabolism: 1, 4
- Aminosugar metabolism: 1, 1
- UREA CYCLE: 1, 6

Biomass reaction Biomass reaction: 0.000215957 10-Formyltetrahydrofolate + 0.497466 L-Alanine + 0.000215957 S-Adenosyl-L-methionine + 0.286451 L-Arginine + 0.233442 L-Asparagine + 0.233442 L-Aspartate + 52.4155 ATP + 0.00504062 Calcium + 0.00504062 Chloride + 0.000557809 Coenzyme A + 9.68419e-05 Co2+ + 0.129292 CTP + 0.000686609 Cu2+ + 0.0886878 L-Cysteine + 0.0253397 DATP + 0.0261638 DCTP + 0.0261638 DGTP + 0.0253397 DTTP + 0.000215957 Flavin adenine dinucleotide oxidized + 0.00650293 Fe2+ + 0.00756142 Fe3+ + 0.254849 L-Glutamine + 0.254849 L-Glutamate + 0.59329 Glycine + 0.208303 GTP + 47.0666 H2O + 0.0917461 L-Histidine + 0.281354 L-Isoleucine + 0.189029 Potassium + 0.436303 L-Leucine + 0.332324 L-Lysine + 0.148832 L-Methionine + 0.00840103 Magnesium + 0.000215957 5,10-Methylenetetrahydrofolate + 0.000669178 Mn2+ + 9.68419e-05 Menaquinol 8 + 0.00177318 Nicotinamide adenine dinucleotide + 0.000432883 Nicotinamide adenine dinucleotide phosphate + 0.179414 L-Phenylalanine + 0.214074 L-Proline + 0.000215957 Pyridoxal 5'-phosphate + 0.000215957 Riboflavin + 0.208977 L-Serine + 0.004201 Sulfate + 0.000215957 5,6,7,8-Tetrahydrofolate + 0.000215957 Thiamine diphosphate + 0.245675 L-Threonine + 0.0550478 L-Tryptophan + 0.133541 L-Tyrosine + 0.0968419 Undecaprenyl-diphospho-N-acetylmuramoyl-(N-acetylglucosamine)-L-ala-D-glu-meso-2,6-diaminopimeloyl-D-ala-D-ala + 0.139553 UTP + 0.409798 L-Valine + 0.000330231 Zinc => 52.2462 ADP + 52.2462 H+ + 52.242 Phosphate + 0.749462 Diphosphate